AGORA2 Escherichia coli EC4422: Sphingolipid metabolism
Organism: Escherichia coli EC4422
13 reactions and 8 genes.

- N-Acetyl-D-galactosaminyl-1,4-beta-N-acetylneuraminyl-2,3-alpha-D- galactosyl-1,4-beta-D-glucosylceramide + Water <=> N-acetylneuraminate + GA2 in the cytosol. N-Acetyl-D-galactosaminyl-(N-acetylneuraminyl)-D-galactosyl-D-glucosylceramide Hydrolase, encoded by WP_000871478.1.
- beta-D-Galactosyl-1,4-beta-D-glucosylceramide + N-acetylneuraminate <=> alpha-N-acetylneuraminosyl-(2->3)-beta-D-galactosyl-(1->4)-beta-D-glucosylceramide(1-) + Water in the cytosol. (N-Acetylneuraminyl)-D-galactosyl-D-glucosylceramide hydrolase, encoded by WP_000871478.1.
- beta-D-Galactosyl-1,4-beta-D-glucosylceramide + Water <=> D-Galactose + D-glucosyl-N-acylsphingosine in the cytosol. beta-D-Galactosyl-1,4-beta-D-glucosylceramide galactohydrolase, encoded by ECEC4422_RS21615 or WP_000177948.1.
- beta-D-Galactosyl-1,4-beta-D-glucosylceramide + Water <=> beta D-Galactose + D-glucosyl-N-acylsphingosine in the cytosol. beta-D-Galactosyl-1,4-beta-D-glucosylceramide galactohydrolase, encoded by WP_000177948.1 or ECEC4422_RS21615.
- ceramide 1-phosphate(2-) + Water => N-acylsphingosine + hydrogenphosphate in the cytosol. Phosphatidate Phosphatase (EC 3.1.3.4), encoded by WP_001302045.1.
- N-acylsphingosine + Phosphatidylcholine => diglyceride + sphingomyelin betaine in the cytosol. Sphingomyelin Synthase (Homo Sapiens), encoded by WP_000461646.1.
- Water + sphingomyelin betaine => choline phosphate(1-) + N-acylsphingosine + proton in the cytosol. Sphingomyelin Phosphodiesterase (EC 3.1.4.12), encoded by ECEC4422_RS00300.
- Phosphodimethylethanolamine + S-Adenosyl-L-methionine <=> S-Adenosyl-L-homocysteine + choline phosphate(1-) in the cytosol. S-Adenosyl-L-Methionine:Phosphodimethylethanolamine N-Methyltransferase (EC 2.1.1.103), encoded by WP_000139119.1.
- N-methylethanolaminium phosphate(1-) + S-Adenosyl-L-methionine <=> Phosphodimethylethanolamine + S-Adenosyl-L-homocysteine + 2 proton in the cytosol. S-Adenosyl-L-Methionine:Methylethanolamine Phosphate N-Methyltransferase (EC 2.1.1.103), encoded by WP_000139119.1.
- Water + sphingosine 1-phosphate(1-) => hydrogenphosphate + sphingosine(1+) in the cytosol. Phosphatidate Phosphatase (EC 3.1.3.4), encoded by WP_001302045.1.
- N-acetylneuraminosyl-D-galactosyl-N-acetyl-D-galactosaminyl-(N-acetylneuraminosyl)-D-galactosyl-D-glucosylceramide dianion + Water => N-acetylneuraminate + ganglioside GM1 in the cytosol. Sialidase, Cytosol (Neu2), encoded by WP_000871478.1.
- proton + Palmitoyl-CoA (n-C16:0CoA) + L-serine => (2S)-1-hydroxy-3-oxooctadecan-2-aminium + Carbon dioxide + Coenzyme A in the cytosol. Serine C-Palmitoyltransferase (EC 2.3.1.50), encoded by WP_000184851.1.
- Water + (2S,3R)-2-azaniumyl-3-hydroxyoctadecyl phosphate => hydrogenphosphate + sphinganine(1+) in the cytosol. 3-Sn-Phosphatidate Phosphohydrolase Sphingolipid Metabolism (EC 3.1.3.4), encoded by WP_001302045.1.